AGORA2 Staphylococcus aureus subsp aureus Mu50: Fructose and mannose metabolism
Organism: Staphylococcus aureus subsp aureus Mu50
6 reactions and 6 genes.

- D-Fructose 1-phosphate <-> Dihydroxyacetone phosphate + D-Glyceraldehyde in the cytosol. D-Fructose 1-Phosphate D-Glyceraldehyde-3-Phosphate-Lyase (EC 4.1.2.13), encoded by SAV_RS11620. Rhea 30854; KEGG R02568; MetaNetX MNXR99460.
- ATP + D-Mannose -> ADP + proton + D-Mannose 6-phosphate in the cytosol. Hexokinase (D-Mannose:ATP) (EC 2.7.1.1, 2.7.1.7), no gene assigned. Rhea 11031; KEGG R01326; MetaNetX MNXR95795.
- D-Mannose 6-phosphate <-> D-Fructose 6-phosphate in the cytosol. Mannose-6-Phosphate Isomerase (EC 5.3.1.8), encoded by SAV_RS14440 or SAV_RS11715. KEGG R01819; MetaNetX MNXR101382.
- D-Mannitol 1-phosphate + Nicotinamide adenine dinucleotide <-> D-Fructose 6-phosphate + proton + Nicotinamide adenine dinucleotide - reduced in the cytosol. mannitol-1-phosphate 5-dehydrogenase (EC 1.1.1.17), encoded by SAV_RS11775. MetaNetX MNXR83262.
- D-Mannose 1-phosphate <-> D-Mannose 6-phosphate in the cytosol. Phosphomannomutase (EC 5.4.2.8), encoded by SAV_RS13590. Rhea 11143; KEGG R01818; MetaNetX MNXR101729.
- ATP + D-Fructose -> ADP + D-Fructose 6-phosphate + proton in the cytosol. Hexokinase (D-Fructose:ATP) (EC 2.7.1.1, 2.7.1.4), encoded by SAV_RS11140. KEGG R00867; MetaNetX MNXR100614.

Genes: SAV_RS11620, SAV_RS11140, SAV_RS11775, SAV_RS14440, SAV_RS11715, SAV_RS13590